Path2Models BMID000000141006: Novobiocin biosynthesis
Organism: Escherichia coli O157:H7 str. EDL933
2 reactions and 4 genes.
The model assigns no subsystems; reactions are grouped by the KEGG pathway of their KEGG reaction, so a group may be only a fragment of its pathway. Arrows are two-way because the pipeline did not curate directions.

reaction | equation | compartment | EC | gene rule | PMID
L-tyrosine:2-oxoglutarate aminotransferase | 2-oxoglutarate + L-tyrosine zwitterion <=> 3-(4-hydroxyphenyl)pyruvate + L-glutamate | intracellular | 2.6.1.1, 2.6.1.5, 2.6.1.57, 2.6.1.9 | Z1275 or Z3183 or Z5652 | -
Prephenate:NAD+ oxidoreductase(decarboxylating) | prephenate + NAD(+) <=> NADH(2-) + CO(2) + 3-(4-hydroxyphenyl)pyruvate | intracellular | 1.3.1.12, 1.3.1.43, 1.3.1.52 | Z3892 | -

Genes: Z1275, Z3183, Z5652, Z3892